A KEGG organism pathway
Organism: Streptococcus agalactiae NGBS572 (Prokaryotes > Bacteria > Bacilli > Streptococcus)
Genes are placed on KEGG's reference pathway by orthology. The organism may not use every step.

## Reaction sequence 1 (genes listed for only part of it)
1. D-Glucose 1-phosphate => UDP-glucose. UTP + D-Glucose 1-phosphate <=> Diphosphate + UDP-glucose (R00289, EC 2.7.7.9). Catalysed by UTP--glucose-1-phosphate uridylyltransferase: EN73_02325.
2. UDP-glucose => Amylose. Reaction R00292. No gene is listed for this step.
3. From the substrate of step 1: D-Glucose 1-phosphate => ADP-glucose. ATP + D-Glucose 1-phosphate <=> Diphosphate + ADP-glucose (R00948, EC 2.7.7.27). Catalysed by glucose-1-phosphate adenylyltransferase: glgC (EN73_04705).
4. ADP-glucose => Amylose. ADP-glucose + Amylose <=> ADP + Amylose (R02421, EC 2.4.1.21). Catalysed by starch synthase: EN73_04715.
5. Amylose <=> Starch (R02110, EC 2.4.1.18). Catalysed by 1,4-alpha-glucan branching enzyme: EN73_04700.

## Reaction sequence 2
1. Starch => D-Glucose 1-phosphate. Starch + Orthophosphate <=> Amylose + D-Glucose 1-phosphate (R02111, EC 2.4.1.1). Catalysed by glycogen phosphorylase: EN73_07165; 4-alpha-glucanotransferase: EN73_07170; pullulanase: EN73_04695.
2. D-Glucose 1-phosphate <=> D-Glucose 6-phosphate (R08639, EC 5.4.2.2). Catalysed by phosphoglucomutase: EN73_05520, EN73_02925.

## Further reactions
  D-Glucose => D-Glucose 6-phosphate. ATP + D-Glucose <=> ADP + D-Glucose 6-phosphate (R00299, EC 2.7.1.2). Catalysed by glucokinase: EN73_02820.
  D-Glucose 6-phosphate <=> D-Fructose 6-phosphate (R00771, EC 5.3.1.9). Catalysed by glucose-6-phosphate isomerase: pgi (EN73_02305).
  alpha,alpha'-Trehalose 6-phosphate => D-Glucose + D-Glucose 6-phosphate. H2O + alpha,alpha'-Trehalose 6-phosphate <=> D-Glucose + D-Glucose 6-phosphate (R00837, EC 3.2.1.93). Catalysed by trehalose-6-phosphate hydrolase: EN73_01240.
  alpha,alpha-Trehalose => alpha,alpha'-Trehalose 6-phosphate. alpha,alpha-Trehalose + Protein N(pi)-phospho-L-histidine <=> alpha,alpha'-Trehalose 6-phosphate + Protein histidine (R02780, EC 2.7.1.201). Catalysed by trehalose PTS system EIIBC or EIIBCA component: EN73_01235.
  Cellobiose => 6-Phospho-beta-D-glucosyl-(1,4)-D-glucose. Protein N(pi)-phospho-L-histidine + Cellobiose <=> Protein histidine + 6-Phospho-beta-D-glucosyl-(1,4)-D-glucose (R11172, EC 2.7.1.205). Catalysed by cellobiose PTS system EIIA component: EN73_01910; cellobiose PTS system EIIB component: EN73_01915; cellobiose PTS system EIIC component: EN73_01920, EN73_07670.
  6-Phospho-beta-D-glucosyl-(1,4)-D-glucose => D-Glucose 6-phosphate + D-Glucose. 6-Phospho-beta-D-glucosyl-(1,4)-D-glucose + H2O <=> D-Glucose + D-Glucose 6-phosphate (R00839, EC 3.2.1.86). Catalysed by 6-phospho-beta-glucosidase: EN73_05695, EN73_04395.
  Starch <=> Dextrin + Maltose (R02112, EC 3.2.1.1). Catalysed by alpha-amylase: EN73_03985.
  Maltose => Maltose 6'-phosphate. Protein N(pi)-phospho-L-histidine + Maltose <=> Protein histidine + Maltose 6'-phosphate (R04111, EC 2.7.1.208). Catalysed by maltose PTS system EIICB or EIICBA component: EN73_09360.
  Maltose 6'-phosphate => Maltose. Maltose 6'-phosphate + H2O <=> Maltose + Orthophosphate (R10486, EC 3.1.3.90). Catalysed by maltose 6'-phosphate phosphatase: EN73_09355.
  Maltose => D-Glucose + Amylose. Amylose + n D-Glucose <=> n Maltose (R05196, EC 2.4.1.25). Catalysed by 4-alpha-glucanotransferase: EN73_07170.
  Maltodextrin => Maltose. Maltodextrin + H2O <=> Maltose (R11262, EC 3.2.1.1). Catalysed by alpha-amylase: EN73_03985.
  Sucrose => D-Glucose + D-Fructose. Sucrose + H2O <=> D-Fructose + D-Glucose (R00801, EC 3.2.1.26). Catalysed by beta-fructofuranosidase: EN73_08285.
  D-Fructose => D-Fructose 6-phosphate. ATP + D-Fructose <=> ADP + D-Fructose 6-phosphate (R00760, EC 2.7.1.4). Catalysed by fructokinase: EN73_08275.
  Sucrose => Sucrose 6-phosphate. Sucrose + Protein N(pi)-phospho-L-histidine <=> Sucrose 6-phosphate + Protein histidine (R00811, EC 2.7.1.211). Catalysed by sucrose PTS system EIIBCA or EIIBC component: EN73_08280.
  Sucrose 6-phosphate => D-Fructose + D-Glucose 6-phosphate. Sucrose 6-phosphate + H2O <=> D-Fructose + D-Glucose 6-phosphate (R03921, EC 3.2.1.26). Catalysed by beta-fructofuranosidase: EN73_08285.

This pathway is Starch and sucrose metabolism - Streptococcus agalactiae NGBS572.
KEGG pathway sagg00500
Class: Metabolism > Carbohydrate metabolism

## Modules complete in this genome
  Glycogen degradation, glycogen => glucose-6P (M00855)
  Glycogen biosynthesis, glucose-1P => glycogen/starch (M00854)
